Model Exported from COBRA Toolbox (HerbertYao/algal-pcFBA), a genome-scale metabolic model of an organism or community that the file does not name: subsystems with one or two reactions

Amino acid metabolism: Tryptophan metabolism
1. acetylserotonin o-methyltransferase (NanoG0221), EC 2.1.1.4
   S-Adenosyl-L-methionine + N-Acetylserotonin -> Proton + N-Acetyl-5-methoxytryptamine + S-Adenosyl-L-homocysteine  (chloroplast)
   Genes: CHLREDRAFT_98208
2. amidase (NanoG0226), EC 3.5.1.4
   Water + Indole-3-acetamide -> Proton + Ammonia + Indole-3-acetate  (chloroplast)
   Genes: CHLREDRAFT_188401

Biosynthesis of other secondary metabolites: Monobactam biosynthesis
1. 4-hydroxy-tetrahydrodipicolinate synthase (NanoG0293), EC 4.3.3.7
   Pyruvate + L-Aspartate 4-semialdehyde -> Proton + Water + (4S)-4-hydroxy-2,3,4,5-tetrahydro-(2S)-dipicolinate  (chloroplast)
   Genes: CHLREDRAFT_126518

Biosynthesis of other secondary metabolites: Streptomycin biosynthesis
1. inositol 2-dehydrogenase (NanoG0296), EC 1.1.1.18
   Nicotinamide adenine dinucleotide + myo-Inositol <-> Proton + Reduced nicotinamide adenine dinucleotide + scyllo-Inosose  (chloroplast)
   Genes: CHLREDRAFT_153134

Biosynthesis of other secondary metabolites: Tropane, piperidine and pyridine alkaloid biosynthesis
1. primary-amine oxidase (NanoG0307), EC 1.4.3.21
   Water + Oxygen + 1,5-Diaminopentane -> Proton + Ammonia + Hydrogen peroxide + 5-Aminopentanal  (chloroplast)
   Genes: CHLREDRAFT_176519

Carbohydrate metabolism: Amino sugar and nucleotide sugar metabolism
1. udp-sulfoquinovose synthase (NanoG0324), EC 3.13.1.1
   Proton + Sulfite + UDP-glucose -> Water + UDP-6-sulfoquinovose  (chloroplast)
   Genes: CHLREDRAFT_27658
2. udp-n-acetylmuramate:nadp+ oxidoreductase (NanoG0335), EC 1.3.1.98
   Proton + Reduced nicotinamide adenine dinucleotide phosphate + UDP-N-acetyl-3-(1-carboxyvinyl)-D-glucosamine -> Nicotinamide adenine dinucleotide phosphate + UDP-N-acetylmuramate  (chloroplast)
   Genes: CHLREDRAFT_152054 or CHLREDRAFT_117669 or CHLREDRAFT_96705 or CHLREDRAFT_122423 or CHLREDRAFT_168454

Carbohydrate Metabolism: Glycolysis / Gluconeogenesis
1. Pyruvate dehydrogenase complex (NanoG0420), EC 1.2.4.1, 2.3.1.12, 1.8.1.4
   Nicotinamide adenine dinucleotide + Pyruvate + Coenzyme A -> Reduced nicotinamide adenine dinucleotide + Carbon dioxide + Acetyl coenzyme A  (chloroplast)
   Genes: (CHLREDRAFT_190446 or CHLREDRAFT_193810) and (CHLREDRAFT_120516 or CHLREDRAFT_205763 or CHLREDRAFT_57890) and (CHLREDRAFT_176774 or CHLREDRAFT_187285 or CHLREDRAFT_196500 or CHLREDRAFT_145987 or CHLREDRAFT_149709)
   Note: Lumped rxn for (Pyruvate dehydrogenase [E1 alpha AND E1 beta AND E2 reaction AND E3 reaction])

Carbohydrate metabolism: Glyoxylate and dicarboxylate metabolism
1. acetoacetyl-CoA reductase (NanoG0454), EC 1.1.1.36
   Proton + Reduced nicotinamide adenine dinucleotide phosphate + beta-ketovaleryl-coa <-> Nicotinamide adenine dinucleotide phosphate + (R)-3-hydroxyvaleryl-CoA  (chloroplast)
   Genes: CHLREDRAFT_196903
2. acetoacetyl-coa reductase (NanoG0462), EC 1.1.1.36
   Proton + Reduced nicotinamide adenine dinucleotide phosphate + Acetoacetyl coenzyme A -> Nicotinamide adenine dinucleotide phosphate + (3R)-3-Hydroxybutanoyl-CoA  (chloroplast)
   Genes: CHLREDRAFT_196903

Carbohydrate metabolism: Inositol phosphate metabolism
1. inositol-phosphate phosphatase (NanoG0492), EC 3.1.3.25
   Water + D-myo-Inositol 4-phosphate -> Orthophosphate + myo-Inositol  (chloroplast)
   Genes: CHLREDRAFT_57332 or CHLREDRAFT_120462
2. inositol-phosphate phosphatase (NanoG0495), EC 3.1.3.25
   Water + D-myo-Inositol 3-phosphate -> Orthophosphate + myo-Inositol  (chloroplast)
   Genes: CHLREDRAFT_57332 or CHLREDRAFT_120462

Carbohydrate metabolism: Pentose and glucuronate interconversions
1. glucuronate reductase (NanoG0510), EC 1.1.1.19
   Proton + Reduced nicotinamide adenine dinucleotide phosphate + D-Glucuronate -> Nicotinamide adenine dinucleotide phosphate + L-Gulonate  (chloroplast)
   Genes: CHLREDRAFT_158244

Carbohydrate metabolism: Propanoate metabolism
1. methylisocitrate lyase (NanoG0531), EC 4.1.3.30
   (2S,3R)-3-Hydroxybutane-1,2,3-tricarboxylate <-> Succinate + Pyruvate  (chloroplast)
   Genes: CHLREDRAFT_104431
2. 2-methylcitrate dehydratase (NanoG0532), EC 4.2.1.79
   2-Hydroxybutane-1,2,3-tricarboxylate <-> Water + (Z)-But-2-ene-1,2,3-tricarboxylate  (chloroplast)
   Genes: CHLREDRAFT_115936

Carbohydrate metabolism: Pyruvate metabolism
1. pyruvate, phosphate dikinase (NanoG0544), EC 2.7.9.1
   Adenosine 5'-triphosphate + Orthophosphate + Pyruvate -> Proton + Diphosphate + Adenosine 5'-monophosphate + Phosphoenolpyruvate  (chloroplast)
   Genes: CHLREDRAFT_196616
2. malate synthase (NanoG0549), EC 2.3.3.9
   Water + Acetyl coenzyme A + Glyoxalate -> Proton + Coenzyme A + L-Malate  (chloroplast)
   Genes: CHLREDRAFT_196328

Carbohydrate metabolism: Starch and sucrose metabolism
1. maltose alpha-d-glucosyltransferase (NanoG0560), EC 5.4.99.16
   Maltose <-> alpha,alpha-Trehalose  (chloroplast)
   Genes: COBRAProtein772

Carbohydrate metabolism: TCA cycle
1. malate dehydrogenase (oxaloacetate-decarboxylating) (nadp+) (NanoG0542), EC 1.1.1.38, 1.1.1.40
   Nicotinamide adenine dinucleotide phosphate + L-Malate <-> Reduced nicotinamide adenine dinucleotide phosphate + Carbon dioxide + Pyruvate  (chloroplast)
   Genes: CHLREDRAFT_147722
2. isocitrate dehydrogenase (nadp+) (NanoG0585), EC 1.1.1.42
   Nicotinamide adenine dinucleotide phosphate + Isocitrate -> 2-Oxoglutarate + Reduced nicotinamide adenine dinucleotide phosphate + Carbon dioxide  (chloroplast)
   Genes: CHLREDRAFT_196567

Energy metabolism: Nitrogen metabolism
1. nitrite reductase (NO-forming) (NanoG0600), EC 1.9.6.1
   2 Proton + Ferrocytochrome c + Nitrite -> Water + Ferricytochrome c + Nitric oxide  (chloroplast)
   Genes: CHLREDRAFT_145657 or CHLREDRAFT_193170
   Note: GAP FILL; No references. Neighboring reactions and Subcellular localization prediction methods and indicate that the reaction most likely takes place in the chloroplast. Gene matches with C. reinhardtii were identified. Genes from C. reinhardtii.GPR from iRC1080
2. ferredoxin---nitrite reductase (NanoG0605), EC 1.7.7.1
   7 Proton + 6 Reduced ferredoxin + Nitrite -> 6 Oxidized ferredoxin + Ammonia + 2 Water  (chloroplast)
   Genes: CHLREDRAFT_192085

Energy metabolism: Oxidative phosphorylation
1. inorganic diphosphatase (NanoG0609), EC 3.6.1.1
   Water + Diphosphate -> Proton + 2 Orthophosphate  (chloroplast)
   Genes: CHLREDRAFT_137778 or CHLREDRAFT_174103 or CHLREDRAFT_133620 or CHLREDRAFT_7539 or CHLREDRAFT_144867 or CHLREDRAFT_184419

Energy metabolism: Sulfur metabolism
1. sulfite reductase (ferredoxin) (NanoG0624), EC 1.8.7.1
   8 Proton + 6 Reduced ferredoxin + Sulfite -> 6 Oxidized ferredoxin + 3 Water + Hydrogen sulfide  (chloroplast)
   Genes: CHLREDRAFT_206154

Glycan biosynthesis and metabolism: Lipopolysaccharide biosynthesis
1. Arabinose-5-phosphate isomerase (NanoG0636), EC 5.3.1.13
   D-arabinose 5-phosphate <-> D-Ribulose 5-phosphate  (chloroplast)

Lipid metabolism: Biosynthesis of unsaturated fatty acids
1. 3-oxoacyl-[acyl-carrier-protein] synthase (n-C10:0) (NanoG0657), EC 2.3.1.41
   Proton + Malonyl-[acp] + Octanoyl-[acp] -> Carbon dioxide + Acyl-carrier protein + 3-Oxodecanoyl-[acp]  (chloroplast)
   Genes: CHLREDRAFT_119728

Lipid Metabolism: Fatty acid elongation
1. enoyl-coa hydratase (NanoG1178), EC 4.2.1.17
   Water + 2-Methylbut-2-enoyl-CoA <-> (2S,3S)-3-Hydroxy-2-methylbutanoyl-CoA  (chloroplast)
   Genes: CHLREDRAFT_170021 or CHLREDRAFT_102512 or CHLREDRAFT_132158
2. enoyl-coa hydratase (NanoG1187), EC 4.2.1.17
   Water + 2-Methylprop-2-enoyl-CoA -> (S)-3-Hydroxyisobutyryl-CoA  (chloroplast)
   Genes: CHLREDRAFT_170021 or CHLREDRAFT_102512 or CHLREDRAFT_132158

Metabolism of cofactors and vitamins: Pantothenate and CoA biosynthesis
1. acetolactate synthase (NanoG1245), EC 2.2.1.6
   Proton + 2 Pyruvate -> Carbon dioxide + (S)-2-Acetolactate  (chloroplast)
   Genes: CHLREDRAFT_138180
   Note: GAP FILL; No references. Neighboring reactions and Subcellular localization prediction methods and indicate that the reaction most likely takes place in the chloroplast or cytosol or both. Gene matches with Phaeodactylum tricornutum. Genes from Phaeodactylum tricornutum.

Metabolism of cofactors and vitamins: Thiamine metabolism
1. 1-deoxy-d-xylulose-5-phosphate synthase (NanoG1338), EC 2.2.1.7
   Proton + Pyruvate + D-Glyceraldehyde 3-phosphate -> Carbon dioxide + 1-Deoxy-D-xylulose 5-phosphate  (chloroplast)
   Genes: CHLREDRAFT_196568
2. Glycine oxidase (NanoG1342)
   Oxygen + Glycine -> Proton + Hydrogen peroxide + Iminoglycine  (chloroplast)

Metabolism of other amino acids: beta-Alanine metabolism
1. beta-alanine---pyruvate transaminase (NanoG1372), EC 2.6.1.18
   L-Alanine + 3-Oxopropanoate <-> Pyruvate + beta-Alanine  (chloroplast)
   Genes: CHLREDRAFT_139007

Metabolism of other amino acids: D-Alanine metabolism
1. D-amino-acid transaminase (NanoG1376), EC 2.6.1.21
   2-Oxoglutarate + D-alanine <-> Pyruvate + D-Glutamate  (chloroplast)
   Genes: CHLREDRAFT_30522

Metabolism of other amino acids: Selenocompound metabolism
1. selenocysteine lyase (NanoG1391), EC 4.4.1.16
   Proton + Selenocysteine + Pyridoxine 5-phosphate -> Hydrogen selenide + L-Alanine + Pyridoxal 5-phosphate  (chloroplast)
   Genes: CHLREDRAFT_196776
2. cystathionine beta-lyase (NanoG1393), EC 4.4.1.8
   Water + L-Selenocystathionine -> 2 Proton + Ammonia + Pyruvate + Selenohomocysteine  (chloroplast)
   Genes: CHLREDRAFT_260

Modeling: Transport, cytosol
1. 3-Sulfino-L-alanine transport, cytosol (Tr_3salat_c)
   3-Sulfino-L-alanine [chloroplast] <-> 3-Sulfino-L-alanine [cytoplasm]
2. Chorismate transport, cytosol (Tr_CHORt_c)
   Chorismate [chloroplast] -> Chorismate [cytoplasm]

Modeling: Transport, mitochondria
1. H2O transport, Chloroplast (Tr_H2Ot_h)
   Water [cytoplasm] <-> Water [chloroplast]
   Genes: CHLREDRAFT_190851
   Note: GAP FILL; No references. Gene matches with C. reinhardtii were identified. Gene from C. reinhardtii. GPR from iRC1080

Nucleotide metabolism: Pyrimidine metabolism
1. thioredoxin-disulfide reductase (NanoG1576), EC 1.8.1.9
   Proton + Reduced nicotinamide adenine dinucleotide phosphate + Oxidized thioredoxin -> Nicotinamide adenine dinucleotide phosphate + Reduced thioredoxin  (chloroplast)
   Genes: CHLREDRAFT_78928 or CHLREDRAFT_182098

Transport reactions
1. H2O transport, thykaloid (Tr_H2O_u)
   Water [chloroplast] <-> Water [thylakoid]
2. O2 transport, thykaloid (Tr_O2_u)
   Oxygen [chloroplast] <-> Oxygen [thylakoid]

Protein synthesis
1. Chlamydomonas chloroplast protein production (@Chl_protprod)
   19.5 L-Aspartate + 23 L-Glutamate + 23 L-Glutamine + L-Cysteine + L-Methionine + 6 L-Serine + 24 L-Threonine + L-Tryptophan + 30 Glycine + L-Histidine + 10 L-Phenylalanine + 9 L-Isoleucine + 17 L-Valine + L-Tyrosine + 79 L-Alanine + 43 L-Arginine + 19 L-Asparagine + 13.5 L-Proline + 24 L-Leucine + 5 L-Lysine -> Chlamydomonas chloroplast protein  (chloroplast)
   Genes: COBRAProtein722 and COBRAProtein723 and COBRAProtein724 and COBRAProtein725 and COBRAProtein726 and COBRAProtein727 and COBRAProtein728 and COBRAProtein729 and COBRAProtein730 and COBRAProtein731 and COBRAProtein732 and COBRAProtein733 and COBRAProtein734 and COBRAProtein735 and COBRAProtein736 and COBRAProtein737 and COBRAProtein738 and COBRAProtein739 and COBRAProtein740 and COBRAProtein741 and COBRAProtein742 and COBRAProtein743 and COBRAProtein744 and COBRAProtein745 and COBRAProtein746 and COBRAProtein747 and COBRAProtein748 and COBRAProtein749 and COBRAProtein750 and COBRAProtein751 and COBRAProtein752 and COBRAProtein753 and COBRAProtein754
2. Chlamydomonas protein -> Chloroplast protein fraction (@Chl_ccprot_h)
   Chlamydomonas chloroplast protein -> Chloroplast protein fraction  (chloroplast)